One subsystem of phaeogem Ectocarpus sp2 MALE, a genome-scale metabolic model of Ectocarpus: 3 reactions and 11 genes.

- ATP + acetate ⇌ ADP + acetyl phosphate in the cytosol. ATP:acetate phosphotransferase, encoded by Ecto_sp2_M_contig340_8876_1.
- phosphate + acetyl-CoA ⇌ acetyl phosphate + CoA in the cytosol. Acetyl-CoA:orthophosphate acetyltransferase, encoded by (Ecto_sp2_M_contig1021_190_1) or (Ecto_sp2_M_contig4603_10803_1).
- 2 acetyl-CoA ⇌ acetoacetyl-CoA + CoA in the cytosol. Acetyl-CoA:acetyl-CoA C-acetyltransferase, encoded by (Ecto_sp2_M_contig1538_3548_1) or (Ecto_sp2_M_contig274_7527_1) or (Ecto_sp2_M_contig2741_7534_1) or (Ecto_sp2_M_contig2087_5766_1) or (Ecto_sp2_M_contig2928_7946_1) or (Ecto_sp2_M_contig2312_6459_1) or (Ecto_sp2_M_contig9513_16424_1) or (Ecto_sp2_M_contig704_14045_1).

Subsystem: L-lysine fermentation to acetate and butanoate